bin22.mdl (vicru93/Community-scale-metabolic-modelling-in-AD): Glyoxylate and dicarboxylate metabolism
Organism: an organism or community that the file does not name
7 reactions and 11 genes.
The model file names no subsystems; reactions are grouped by the subsystem or pathway that their identifiers have in BiGG, VMH, KEGG or MetaCyc, so a group may be only a fragment of its pathway.

- NAD + Glycerate <-> NADH + H+ + Tartronate semialdehyde in the cytosol. (R)-Glycerate:NAD+ oxidoreductase (EC 1.1.1.60), encoded by bin22.fa_assembly.RAST.CDS.2001_mRNA and bin22.fa_assembly.RAST.CDS.2001. Rhea 18848; KEGG R01745; MetaNetX MNXR141901, MNXR100682.
- NADP + Glycerate <-> NADPH + H+ + Tartronate semialdehyde in the cytosol. (R)-Glycerate:NADP+ oxidoreductase (EC 1.1.1.60), encoded by bin22.fa_assembly.RAST.CDS.2001_mRNA and bin22.fa_assembly.RAST.CDS.2001. Rhea 18844; KEGG R01747; MetaNetX MNXR141902, MNXR107151.
- Tartrate -> H2O + Oxaloacetate in the cytosol. (R,R)-tartrate hydro-lyase (oxaloacetate-forming) (EC 4.2.1.32), encoded by bin22.fa_assembly.RAST.CDS.741 and bin22.fa_assembly.RAST.CDS.1162 and bin22.fa_assembly.RAST.CDS.740. Rhea 15416; KEGG R00339; MetaNetX MNXR104718.
- 2 H2O + O2 -> 2 H2O2 in the cytosol. hydrogen-peroxide:hydrogen-peroxide oxidoreductase (EC 1.11.1.6, 1.11.1.21), encoded by bin22.fa_assembly.RAST.CDS.1490 and bin22.fa_assembly.RAST.CDS.1490_mRNA. Rhea 20310, 20312; KEGG R00009; MetaNetX MNXR96455.
- NAD + Formate -> NADH + CO2 in the cytosol. Formate:NAD+ oxidoreductase (EC 1.17.1.9, 1.2.1.2), encoded by bin22.fa_assembly.RAST.CDS.1882. Rhea 15988; KEGG R00519; MetaNetX MNXR99475.
- H2O + 2-Phosphoglycolate -> Phosphate + Glycolate in the cytosol. 2-Phosphoglycolate phosphohydrolase (EC 3.1.3.18), encoded by bin22.fa_assembly.RAST.CDS.956 and bin22.fa_assembly.RAST.CDS.956_mRNA. Rhea 14372, 14370; KEGG R01334; MetaNetX MNXR102543.
- O2 + Glycolate -> H2O2 + Glyoxalate in the cytosol. Glycolate:oxygen 2-oxidoreductase (EC 1.1.3.15), encoded by bin22.fa_assembly.RAST.CDS.1289. Rhea 25314, 25312; KEGG R00475; MetaNetX MNXR100338.

Genes: bin22.fa_assembly.RAST.CDS.2001_mRNA, bin22.fa_assembly.RAST.CDS.2001, bin22.fa_assembly.RAST.CDS.741, bin22.fa_assembly.RAST.CDS.1162, bin22.fa_assembly.RAST.CDS.740, bin22.fa_assembly.RAST.CDS.1490, bin22.fa_assembly.RAST.CDS.1490_mRNA, bin22.fa_assembly.RAST.CDS.1289, bin22.fa_assembly.RAST.CDS.1882, bin22.fa_assembly.RAST.CDS.956, bin22.fa_assembly.RAST.CDS.956_mRNA